Selenocompound metabolism in [Bacteroides] sp. 43 108 (metagenomic species pangenome msp_0646)
Subsystem of Gut microbiome atlas model msp_0646, a genome-scale metabolic model of [Bacteroides] sp. 43 108 (metagenomic species pangenome msp_0646). It holds 6 reactions.
The model file names no subsystems; reactions are grouped by the subsystem or pathway that their identifiers have in BiGG, VMH, KEGG or MetaCyc, so a group may be only a fragment of its pathway.

1. Selenomethionine methanethiol-lyase (deaminating) (rxn03263), EC 4.4.1.11
   H2O + Selenomethionine ⇌ NH3 + 2-Oxobutyrate + Methaneselenol  (cytosol)

2. O-Succinyl-L-homoserine succinate-lyase (adding cysteine) (rxn03383), EC 2.5.1.48
   Selenocysteine + O-Succinylhomoserine ⇌ Succinate + H+ + Selenocystathionine  (cytosol)

3. Selenocystathionine L-homocysteine-lyase (deaminating) (rxn03379), EC 4.4.1.8
   H2O + Selenocystathionine → NH3 + Pyruvate + Selenohomocysteine  (cytosol)

4. O-Phosphorylhomoserine succinate-lyase (adding cysteine) (rxn06820), EC 2.5.1.48
   Selenocysteine + O-Phosphorylhomoserine ⇌ Phosphate + H+ + Selenocystathionine  (cytosol)

5. selenocysteine synthase (rxn09244), EC 2.9.1.1
   2 H+ + Selenophosphate + L-Seryl-tRNA(Sec) ⇌ Phosphate + L-Selenocysteinyl-tRNA(Sec)  (cytosol)

6. Hydrogen selenide:NADP+ oxidoreductase (rxn11571), EC 1.8.1.-
   3 NADPH + 3 H+ + Selenite → 3 H2O + 3 NADP + Selenide  (cytosol)